AGORA2 Enterococcus faecalis CH19: Vitamin B12 metabolism
Organism: Enterococcus faecalis CH19
11 reactions and 1 gene.

1. Cobinamide adenyltransferase, EC 2.5.1.17
   ATP + Cobinamide + H+ <-> Adenosyl cobinamide + triphosphate(5-)  (cytosol)

2. Adenosyl cobinamide kinase, EC 2.7.1.156
   Adenosyl cobinamide + ATP -> Adenosyl cobinamide phosphate + ADP + H+  (cytosol)

3. Adenosyl cobinamide phosphate guanyltransferase, EC 2.7.1.156
   Adenosyl cobinamide phosphate + GTP + H+ -> Adenosine-GDP-cobinamide + Diphosphate  (cytosol)

4. Adenosylcobalamin 5-phosphate synthase, EC 3.1.3.73
   Adenosine-GDP-cobinamide + N1-(alpha-D-ribosyl)-5,6-dimethylbenzimidazole -> Adenosylcobalamin + GMP + H+  (cytosol)

5. Oxygen Independent coproporphyrinogen-III oxidase, EC 1.3.99.22
   2 S-Adenosyl-L-methionine + Coproporphyrinogen III -> 2 CO2 + 2 5-Deoxyadenosine + 2 L-methionine + Protoporphyrinogen IX  (cytosol)

6. protoporphyrinogen oxidase (anaerobic), EC 1.3.3.4
   3 Fumarate + Protoporphyrinogen IX -> Protoporphyrin + 3 Succinate  (cytosol)

7. cob(I)yrinic acid a,c-diamide adenosyltransferase, EC 2.5.1.17
   ATP + Cob(I)yrinate a,c diamide + H+ -> Adenosyl cobyrinate diamide + triphosphate(5-)  (cytosol)
   Genes: 1158627.3.1527_31.peg

8. alpha-ribazole 5-phosphate phosphatase, EC 3.1.3.-
   N1-(5-Phospho-alpha-D-ribosyl)-5,6-dimethylbenzimidazole + H2O -> phosphate + N1-(alpha-D-ribosyl)-5,6-dimethylbenzimidazole  (cytosol)

9. uroporphyrinogen methyltransferase, EC 2.1.1.107
   2 S-Adenosyl-L-methionine + Uroporphyrinogen III -> 2 S-Adenosyl-L-homocysteine + dihydrosirohydrochlorin + H+  (cytosol)

10. sirohydrochlorin dehydrogenase (NAD), EC 1.3.1.76, 2.1.1.107
   dihydrosirohydrochlorin + NAD+ -> H+ + NADH + sirohydrochlorin  (cytosol)

11. sirohydrochlorin ferrochelatase, EC 2.1.1.107, 1.3.1.76, 4.99.1.4
   Fe2+ + sirohydrochlorin -> 3 H+ + Siroheme  (cytosol)